1138383.25 (emmamglass/ProbioticsAndWomensHealth): Histidine metabolism
Organism: Mycobacterium paraintracellulare
14 reactions and 38 genes.
The model file names no subsystems; reactions are grouped by the subsystem or pathway that their identifiers have in BiGG, VMH, KEGG or MetaCyc, so a group may be only a fragment of its pathway.
The model names genes by KEGG entries, such as mchi:AN480_05245. These are probably homologs, not this organism's own genes.

- Imidazole acetaldehyde + H2O + NAD <-> 4-Imidazoleacetate + NADH + 2 H+ in the cytosol. Imidazole acetaldehyde:NAD+ oxidoreductase (EC 1.2.1.3), encoded by mchi:AN480_05245 or mft:XA26_02710 or mir:OCQ_12480 or mit:OCO_11800 or mid:MIP_02362 or rop:ROP_pROB01-04030 or mid:MIP_00227 or bxe:Bxe_A0172 or mit:OCO_06050 or mid:MIP_06222 or mir:OCQ_35100 or mit:OCO_19020 or mit:OCO_49740 or mid:MIP_07359 or mir:OCQ_51300.
- 3-Methylhistamine + H2O + O2 -> Methylimidazoleacetaldehyde + NH3 + H2O2 in the cytosol. N-Methylhistamine:Oxygen Oxidoreductase (Deaminating) (Copper-Containing) (EC 1.4.3.4), encoded by mid:MIP_01858 or mit:OCO_39080.
- 4-Imidazolone-5-propanoate + H2O -> N-Formimino-L-glutamate in the cytosol. 4-imidazolone-5-propanoate amidohydrolase (EC 3.5.2.7), encoded by mfu:LILAB_29860 or vdi:Vdis_2495 or mip:AXH82_03840.
- ATP + PRPP -> PPi + H+ + Phosphoribosyl-ATP in the cytosol. Phosphoribosyladenosine Triphosphate:Pyrophosphate Phosphoribosyltransferase (EC 2.4.2.17), encoded by mid:MIP_03306.
- Phosphoribosyl-ATP + H2O -> Phosphoribosyl-AMP + PPi + 2 H+ in the cytosol. Phosphoribosyl-Atp Pyrophosphatase (EC 3.6.1.31), encoded by mid:MIP_03305 or vff:VITFI_CDS0187.
- H2O + Phosphoribosyl-AMP <-> phosphoribosylformiminoaicar-phosphate in the cytosol. 1-(5-phospho-D-ribosyl)-AMP 1,6-hydrolase (EC 3.5.4.19), encoded by vff:VITFI_CDS0187 or mit:OCO_30220.
- phosphoribosylformiminoaicar-phosphate <-> phosphoribulosylformimino-AICAR-phosphate in the cytosol. 1-(5-Phosphoribosyl)-5-[(5-Phosphoribosylamino)Methylideneamino]Imidazole-4-Carboxamide Ketol-Isomerase (EC 5.3.1.16), encoded by dau:Daud_1623.
- L-Glutamine + phosphoribulosylformimino-AICAR-phosphate -> L-Glutamate + H+ + D-erythro-imidazol-glycerol-phosphate + AICAR in the cytosol. GLUTAMIDOTRANS-RXN (EC 2.4.2.-, 4.1.3.-, 4.3.2.10), encoded by mit:OCO_30230 or mia:OCU_30170.
- imidazole acetol-phosphate + L-Glutamate <-> L-histidinol-phosphate + 2-Oxoglutarate in the cytosol. 5-Amino-2-oxopentanoate:2-oxoglutarate aminotransferase (EC 2.6.1.9), encoded by mia:OCU_42880 or mia:OCU_30190 or mid:MIP_03104 or mmm:W7S_01250.
- H2O + L-histidinol-phosphate -> L-Histidinol + Phosphate in the cytosol. HISTIDPHOS-RXN (EC 3.1.3.15), encoded by mit:OCO_38680 or pary:A4V02_02875.
- NAD + L-Histidinol <-> NADH + H+ + L-Histidinal in the cytosol. Histidinol dehydrogenase (EC 1.1.1.23), encoded by mit:OCO_30290.
- L-Histidinal + H2O + NAD <-> NADH + 2 H+ + L-Histidine in the cytosol. Histidinal dehydrogenase (EC 1.1.1.23), encoded by mit:OCO_30290.
- L-Histidine + 3 S-Adenosyl-L-methionine <-> Hercynine + 3 S-Adenosyl-homocysteine + 3 H+ in the cytosol. S-adenosyl-L-methionine:L-histidine Nalpha-methyltransferase (EC 2.1.1.44), encoded by mir:OCQ_03570 or alo:CRK56189 or scl:sce7073.
- D-erythro-imidazol-glycerol-phosphate -> H2O + imidazole acetol-phosphate in the cytosol. D-erythro-1-(Imidazol-4-yl)glycerol 3-phosphate hydro-lyase (EC 4.2.1.19), encoded by mir:OCQ_30940.

Genes: mchi:AN480_05245, mft:XA26_02710, mir:OCQ_12480, mit:OCO_11800, mid:MIP_02362, rop:ROP_pROB01-04030, mid:MIP_00227, bxe:Bxe_A0172, mit:OCO_06050, mid:MIP_06222, mir:OCQ_35100, mit:OCO_19020, mit:OCO_49740, mid:MIP_07359, mir:OCQ_51300, mid:MIP_01858, mit:OCO_39080, mfu:LILAB_29860, vdi:Vdis_2495, mip:AXH82_03840, mir:OCQ_03570, alo:CRK56189, scl:sce7073, mia:OCU_42880, mia:OCU_30190, mid:MIP_03104, mmm:W7S_01250, mit:OCO_38680, pary:A4V02_02875, mit:OCO_30290, mid:MIP_03305, vff:VITFI_CDS0187, mir:OCQ_30940, mit:OCO_30220, dau:Daud_1623, mid:MIP_03306, mit:OCO_30230, mia:OCU_30170